A KEGG organism pathway
Organism: Acinetobacter sp. ESL0695
The steps and any description are KEGG's general ones. This genome's genes are matched to them by orthology.
Only part of this genome's gene assignments is listed here.

[Reactions]
  Pyruvate => (S)-2-Acetolactate. (S)-2-Acetolactate + CO2 <=> 2 Pyruvate (R00226, EC 2.2.1.6). Catalysed by acetolactate synthase I/III small subunit: ilvN (OZX61_01835).
  2-Oxobutanoate => (S)-2-Aceto-2-hydroxybutanoate. Pyruvate + 2-Oxobutanoate <=> (S)-2-Aceto-2-hydroxybutanoate + CO2 (R08648, EC 2.2.1.6). Catalysed by acetolactate synthase I/III small subunit: ilvN.
  L-Threonine => 2-Oxobutanoate. L-Threonine <=> 2-Oxobutanoate + Ammonia (R00996, EC 4.3.1.19). Catalysed by threonine dehydratase: ilvA (OZX61_05475).

This pathway is Valine, leucine and isoleucine biosynthesis - Acinetobacter sp. ESL0695.
KEGG pathway aces00290
Class: Metabolism > Amino acid metabolism

[Modules complete in this genome]
  Isoleucine biosynthesis, threonine => 2-oxobutanoate => isoleucine (M00570)
